Butanoate metabolism in Streptococcus salivarius JIM8777
Subsystem of Streptococcus salivarius JIM8777 (Bhagyasri20/ScRNA_seq), a genome-scale metabolic model of Streptococcus salivarius JIM8777. It holds 4 reactions and 10 genes.
The model file names no subsystems; reactions are grouped by the subsystem or pathway that their identifiers have in BiGG, VMH, KEGG or MetaCyc, so a group may be only a fragment of its pathway.

reaction | equation | compartment | EC | gene rule | PMID
R R butanediol dehydrogenase | R-R-2-3-Butanediol + Nicotinamide adenine dinucleotide <=> (R)-Acetoin + Proton + Nicotinamide adenine dinucleotide - reduced | cytosol | 1.1.1.4 | g.26457.CDS.1761 or g.26457.CDS.1386 | -
Acetoin dehydrogenase complex | (R)-Acetoin + Coenzyme A + Nicotinamide adenine dinucleotide <=> Acetaldehyde + Acetyl-CoA + Proton + Nicotinamide adenine dinucleotide - reduced | cytosol | - | (g.26457.CDS.175 or g.26457.CDS.810) and (g.26457.CDS.592 or g.26457.CDS.350) and (g.26457.CDS.985 or g.26457.CDS.329) and (g.26457.CDS.84 or g.26457.CDS.303) | -
Acetoin dehydrogenase | (R)-Acetoin + Nicotinamide adenine dinucleotide => Diacetyl + Proton + Nicotinamide adenine dinucleotide - reduced | cytosol | 1.1.1.303 | g.26457.CDS.1761 | -
(S,S)-Butane-2,3-diol:NAD+ oxidoreductase | (S,S)-2,3-Butanediol + Nicotinamide adenine dinucleotide <=> (S)-Acetoin + Proton + Nicotinamide adenine dinucleotide - reduced | cytosol | - | g.26457.CDS.1386 | -